One subsystem of Staphylococcus aureus subsp. aureus JH9 SEED model (ModelSEED/ProjectNotebooks), a genome-scale metabolic model of Staphylococcus aureus subsp. aureus JH9: 29 reactions and 18 genes.

1. ATP:CMP phosphotransferase, EC 2.7.4.14
   ATP + CMP ⇌ ADP + CDP  (cytosol)
   Genes: peg.219

2. ATP:nucleoside-diphosphate phosphatransferase, EC 2.7.4.6
   ATP + CDP ⇌ ADP + CTP  (cytosol)
   Genes: peg.211

3. UTP:ammonia ligase(ADP-forming), EC 6.3.4.2
   ATP + NH3 + UTP ⇌ ADP + Phosphate + CTP + 2 H+  (cytosol)
   Genes: peg.571

4. 2',3'-Cyclic UMP 3'-nucleotidohydrolase, EC 3.1.4.16
   H2O + 2',3'-Cyclic UMP → 3'-UMP  (cytosol)
   Genes: (peg.2054) or (peg.1190)

5. ATP:nucleoside-diphosphate phosphatransferase, EC 2.7.4.6
   ATP + IDP ⇌ ADP + ITP  (cytosol)
   Genes: peg.211

6. 2'-Deoxycytidine 5'-monophosphate phosphohydrolase, EC 3.1.3.5
   H2O + dCMP → Phosphate + H+ + Deoxycytidine  (cytosol)
   Genes: (peg.2016) or (peg.2058)

7. Deoxycytidine aminohydrolase, EC 3.5.4.5
   H2O + H+ + Deoxycytidine → NH3 + Deoxyuridine  (cytosol)
   Genes: peg.289

8. ATP:deoxyuridine 5'-phosphotransferase, EC 2.7.1.21
   ATP + Deoxyuridine ⇌ ADP + dUMP  (cytosol)
   Genes: peg.557

9. 5,10-Methylenetetrahydrofolate:dUMP C-methyltransferase, EC 2.1.1.45
   5-10-Methylenetetrahydrofolate + dUMP → dTMP + Dihydrofolate  (cytosol)
   Genes: peg.115

10. ATP:dTMP phosphotransferase, EC 2.7.4.9
   ATP + dTMP ⇌ ADP + dTDP  (cytosol)
   Genes: peg.644

11. ATP:nucleoside-diphosphate phosphatransferase, EC 2.7.4.6
   ATP + dTDP ⇌ ADP + TTP  (cytosol)
   Genes: peg.211

12. ATP:thymidine 5'-phosphotransferase, EC 2.7.1.21
   ATP + Thymidine ⇌ ADP + dTMP  (cytosol)
   Genes: peg.557

13. Thymidylate 5'-phosphohydrolase, EC 3.1.3.5
   H2O + dTMP → Phosphate + H+ + Thymidine  (cytosol)
   Genes: (peg.2016) or (peg.2058)

14. ATP:dTMP phosphotransferase, EC 2.7.4.4
   ATP + dUMP ⇌ ADP + dUDP  (cytosol)
   Genes: peg.644

15. ATP:nucleoside-diphosphate phosphatransferase, EC 2.7.4.6
   ATP + dUDP ⇌ ADP + dUTP  (cytosol)
   Genes: peg.211

16. deoxyuridine:orthophosphate 2-deoxy-D-ribosyltransferase, EC 2.4.2.1
   Phosphate + H+ + Deoxyuridine ⇌ Uracil + deoxyribose-1-phosphate  (cytosol)
   Genes: (peg.548) or (peg.1199)

17. UMP:pyrophosphate phosphoribosyltransferase, EC 2.4.2.9
   Uracil + PRPP → PPi + UMP  (cytosol)
   Genes: peg.997

18. Uridine 5'-monophosphate phosphohydrolase, EC 3.1.3.5
   H2O + UMP → Phosphate + H+ + Uridine  (cytosol)
   Genes: (peg.2016) or (peg.2058)

19. ATP:nucleoside-phosphate phosphotransferase, EC 2.7.4.4
   ATP + UMP ⇌ ADP + UDP  (cytosol)
   Genes: peg.219

20. 2',3'-Cyclic CMP 3'-nucleotidohydrolase, EC 3.1.4.16
   H2O + 2',3'-Cyclic CMP → 3'-CMP  (cytosol)
   Genes: (peg.2054) or (peg.1190)

21. ATP:nucleoside-diphosphate phosphatransferase, EC 2.7.4.6
   ATP + UDP ⇌ ADP + UTP  (cytosol)
   Genes: peg.211

22. UTP:ammonia ligase(ADP-forming), EC 6.3.4.2
   H2O + ATP + L-Glutamine + UTP → ADP + Phosphate + L-Glutamate + CTP + 2 H+  (cytosol)
   Genes: peg.571

23. P1,P4-Bis(5'-nucleosyl)-tetraphosphate nucleotidohydrolase, EC 3.6.1.17
   H2O + UppppU → UTP + UMP  (cytosol)
   Genes: peg.8

24. TRDR, EC 1.8.1.9
   NADPH + H+ + trdox ⇌ NADP + trdrd  (cytosol)
   Genes: (peg.696) or (peg.1361) or (peg.221)

25. ATP:CMP phosphotransferase, EC 2.7.4.14
   ATP + dCMP ⇌ ADP + dCDP  (cytosol)
   Genes: peg.219

26. ATP:nucleoside-diphosphate phosphatransferase, EC 2.7.4.6
   ATP + dCDP ⇌ ADP + dCTP  (cytosol)
   Genes: peg.211

27. Cytidine-5'-monophosphate phosphohydrolase, EC 3.1.3.5
   H2O + CMP → Phosphate + H+ + Cytidine  (cytosol)
   Genes: (peg.2016) or (peg.2058)

28. Cytidine:orthophosphate alpha-D-ribosyltransferase, EC 2.4.2.2
   Phosphate + H+ + Cytidine ⇌ Cytosine + Ribose 1-phosphate  (cytosol)
   Genes: peg.548

29. Cytidine aminohydrolase, EC 3.5.4.5
   H2O + H+ + Cytidine → NH3 + Uridine  (cytosol)
   Genes: peg.289

Subsystem: pyrimidine conversions